De Novo Triacylglycerol Biosynthesis TG(18:1(11Z)/20:1(11Z)/24:1(15Z)) (SMP0021854, PW022729)

Organism: Homo sapiens
Category: Metabolite Pathway / Metabolic

Description
A triglyceride (TG, triacylglycerol, TAG, or triacylglyceride) is an ester derived from glycerol and three fatty acids. Triglycerides are the main constituents of body fat in humans and other animals, as well as vegetable fat. They are also present in the blood to enable the bidirectional transference of adipose fat and blood glucose from the liver, and are a major component of human skin oils. (Wikipedia) De novo biosynthesis of triglycerides is also known as the phosphatidic acid pathway, and it is mainly associated with the liver and adipose tissue. All membrane-localized enzymes are coloured dark green in the image. First, dihydroxyacetone phosphate (or glycerone phosphate) from glycolysis is used by the cytosolic enzyme glycerol-3-phosphate dehydrogenase [NAD(+)] to synthesize sn-glycerol 3-phosphate. Second, the mitochondrial outer membrane enzyme glycerol-3-phosphate acyltransferase esterifies an acyl-group to the sn-1 position of sn-glycerol 3-phosphate to form 1-acyl-sn-glycerol 3-phosphate (lysophosphatidic acid or LPA). The next three steps are localized to the endoplasmic reticulum membrane. The enzyme 1-acyl-sn-glycerol-3-phosphate acyltransferase converts LPA into phosphatidic acid (1,2-diacyl-sn-glycerol 3-phosphate) by esterifying an acyl-group to the sn-2 position of the glycerol backbone. Next, magnesium-dependent phosphatidate phosphatase catalyzes the conversion of phosphatidic acid into diacylglycerol. Last, the enzyme diacylglycerol O-acyltransferase synthesizes triacylglycerol from diacylglycerol and a fatty acyl-CoA.

Reactions
1. NADH + Dihydroxyacetone phosphate + Hydrogen Ion => NAD + Glycerol 3-phosphate; enzyme: Glycerol-3-phosphate dehydrogenase [NAD(+)], cytoplasmic (GPD1)
2. Glycerol 3-phosphate + cis-Vaccenoyl-CoA => Coenzyme A + LPA(18:1(11Z)/0:0); enzyme: Glycerol-3-phosphate acyltransferase 1, mitochondrial (GPAM)
3. Gondoyl-CoA + LPA(18:1(11Z)/0:0) => Coenzyme A + PA(18:1(11Z)/20:1(11Z)); enzyme: 1-acyl-sn-glycerol-3-phosphate acyltransferase alpha (AGPAT1)
4. Water + PA(18:1(11Z)/20:1(11Z)) => DG(18:1(11Z)/20:1(11Z)/0:0) + Phosphate; enzyme: Phosphatidate phosphatase LPIN1 (LPIN1)
5. Nervonoyl-CoA + DG(18:1(11Z)/20:1(11Z)/0:0) => Coenzyme A + TG(18:1(11Z)/20:1(11Z)/24:1(15Z)); enzyme: Diacylglycerol O-acyltransferase 1 (DGAT1)

Linked pathways
Glycolysis via Dihydroxyacetone phosphate

Proteins
Glycerol-3-phosphate acyltransferase 1, mitochondrial (GPAM, Q9HCL2); Glycerol-3-phosphate dehydrogenase [NAD(+)], cytoplasmic (GPD1, P21695); 1-acyl-sn-glycerol-3-phosphate acyltransferase alpha (AGPAT1, Q99943); Diacylglycerol O-acyltransferase 1 (DGAT1, O75907); Phosphatidate phosphatase LPIN1 (LPIN1, Q14693)

Metabolites
Coenzyme A; DG(18:1(11Z)/20:1(11Z)/0:0); Dihydroxyacetone phosphate; Glycerol 3-phosphate; Gondoyl-CoA; Hydrogen Ion; LPA(18:1(11Z)/0:0); NAD; NADH; Nervonoyl-CoA; PA(18:1(11Z)/20:1(11Z)); Phosphate; TG(18:1(11Z)/20:1(11Z)/24:1(15Z)); Water; cis-Vaccenoyl-CoA

References
PMID 18238778, PMID 21873652, PMID 16214399, PMID 8944226, PMID 24549054, PMID 7772607, PMID 14702039, PMID 17974005